Pathway: Lipoic acid metabolism - Sphingomonas sp. So64.6b
KEGG pathway spso00785
Organism: Sphingomonas sp. So64.6b (Prokaryotes > Bacteria > Alphaproteobacteria > Sphingomonas)
Genes are placed on KEGG's reference pathway by orthology. The organism may not use every step.
Only part of this genome's gene assignments is listed here.
Class: Metabolism > Metabolism of cofactors and vitamins

Lipoic acid biosynthesis, plants and bacteria, octanoyl-ACP => dihydrolipoyl-E2/H (module M00881, complete in this genome):
1. Octanoyl-[acp] => [Lipoyl-carrier protein E2]-N6-octanoyl-L-lysine. Octanoyl-[acp] + Lipoyl-carrier protein E2 <=> [Lipoyl-carrier protein E2]-N6-octanoyl-L-lysine + Acyl-carrier protein (R12427, EC 2.3.1.181). Catalysed by lipoyl(octanoyl) transferase: lipB (G4G27_12910).
2. [Lipoyl-carrier protein E2]-N6-octanoyl-L-lysine => Enzyme N6-(dihydrolipoyl)lysine. [Lipoyl-carrier protein E2]-N6-octanoyl-L-lysine + [Fe-S] cluster scaffold protein carrying a [4Fe-4S]2+ cluster + 2 S-Adenosyl-L-methionine + 2 Reduced [2Fe-2S] ferredoxin + 8 H+ <=> Enzyme N6-(dihydrolipoyl)lysine + [Fe-S] cluster scaffold protein + 2 Hydrogen sulfide + 4 Fe2+ + 2 L-Methionine + 2 5'-Deoxyadenosine + 2 Oxidized [2Fe-2S] ferredoxin (R12423, EC 2.8.1.8). Catalysed by lipoyl synthase: lipA (G4G27_07980).
3. From the substrate of step 1: Octanoyl-[acp] => [Glycine cleavage system H]-N6-octanoyl-L-lysine. Octanoyl-[acp] + Glycine cleavage system H <=> [Glycine cleavage system H]-N6-octanoyl-L-lysine + Acyl-carrier protein (R12428, EC 2.3.1.181). Catalysed by lipoyl(octanoyl) transferase: lipB.
4. [Glycine cleavage system H]-N6-octanoyl-L-lysine => Dihydrolipoylprotein. [Glycine cleavage system H]-N6-octanoyl-L-lysine + [Fe-S] cluster scaffold protein carrying a [4Fe-4S]2+ cluster + 2 S-Adenosyl-L-methionine + 2 Reduced [2Fe-2S] ferredoxin + 8 H+ <=> Dihydrolipoylprotein + [Fe-S] cluster scaffold protein + 2 Hydrogen sulfide + 4 Fe2+ + 2 L-Methionine + 2 5'-Deoxyadenosine + 2 Oxidized [2Fe-2S] ferredoxin (R12424, EC 2.8.1.8). Catalysed by lipoyl synthase: lipA.

Glycine cleavage system (module M00621, partly present):
1. Glycine + Lipoylprotein => [Protein]-S8-aminomethyldihydrolipoyllysine + CO2. Reaction R03425.
2. [Protein]-S8-aminomethyldihydrolipoyllysine + Tetrahydrofolate <=> Dihydrolipoylprotein + 5,10-Methylenetetrahydrofolate + Ammonia (R04125, EC 2.1.2.10). Catalysed by glycine cleavage system T protein (aminomethyltransferase): gcvT (G4G27_12695).
3. Dihydrolipoylprotein <=> Lipoylprotein. Dihydrolipoylprotein + NAD+ <=> Lipoylprotein + NADH + H+ (R03815, EC 1.8.1.4). Catalysed by dihydrolipoyl dehydrogenase: lpdA (G4G27_02660), lpdA (G4G27_10610).
4. From the substrate of step 2: Glycine + Tetrahydrofolate => Ammonia + 5,10-Methylenetetrahydrofolate. Glycine + Tetrahydrofolate + NAD+ <=> 5,10-Methylenetetrahydrofolate + Ammonia + CO2 + NADH + H+ (R01221, EC 1.4.1.27). Catalysed by dihydrolipoyl dehydrogenase: lpdA; glycine cleavage system T protein (aminomethyltransferase): gcvT; glycine cleavage system H protein: gcvH (G4G27_12690).

Further reactions:
Pyruvate + Thiamin diphosphate => 2-(alpha-Hydroxyethyl)thiamine diphosphate. Pyruvate + Thiamin diphosphate <=> 2-(alpha-Hydroxyethyl)thiamine diphosphate + CO2 (R00014, EC 1.2.4.1). Catalysed by pyruvate dehydrogenase E1 component subunit alpha: pdhA (G4G27_06380).
2-(alpha-Hydroxyethyl)thiamine diphosphate + Enzyme N6-(lipoyl)lysine <=> [Dihydrolipoyllysine-residue acetyltransferase] S-acetyldihydrolipoyllysine + Thiamin diphosphate (R03270, EC 1.2.4.1). Catalysed by pyruvate dehydrogenase E1 component subunit alpha: pdhA.
Enzyme N6-(dihydrolipoyl)lysine <=> Enzyme N6-(lipoyl)lysine. Enzyme N6-(dihydrolipoyl)lysine + NAD+ <=> Enzyme N6-(lipoyl)lysine + NADH + H+ (R07618, EC 1.8.1.4). Catalysed by dihydrolipoyl dehydrogenase: lpdA.
[Dihydrolipoyllysine-residue succinyltransferase] S-glutaryldihydrolipoyllysine => Enzyme N6-(dihydrolipoyl)lysine + Glutaryl-CoA. Glutaryl-CoA + Enzyme N6-(dihydrolipoyl)lysine <=> CoA + [Dihydrolipoyllysine-residue succinyltransferase] S-glutaryldihydrolipoyllysine (R02571, EC 2.3.1.61). Catalysed by 2-oxoglutarate dehydrogenase E2 component (dihydrolipoamide succinyltransferase): odhB (G4G27_02655).
[Dihydrolipoyllysine-residue succinyltransferase] S-succinyldihydrolipoyllysine => Succinyl-CoA + Enzyme N6-(dihydrolipoyl)lysine. Succinyl-CoA + Enzyme N6-(dihydrolipoyl)lysine <=> CoA + [Dihydrolipoyllysine-residue succinyltransferase] S-succinyldihydrolipoyllysine (R02570, EC 2.3.1.61). Catalysed by 2-oxoglutarate dehydrogenase E2 component (dihydrolipoamide succinyltransferase): odhB.

Modules complete in this genome:
Lipoic acid biosynthesis, plants and bacteria, octanoyl-ACP => dihydrolipoyl-E2/H (M00881)
